Pseudomonas_SEED_model (Waschina/gapseqEval): Geraniol degradation
Organism: an organism or community that the file does not name
4 reactions and 7 genes.
The model file names no subsystems; reactions are grouped by the subsystem or pathway that their identifiers have in BiGG, VMH, KEGG or MetaCyc, so a group may be only a fragment of its pathway.

1. rxn07875 (rxn07875_c0), EC 1.2.1.-, 1.2.1.86
   H2O + NAD + Geranial <-> NADH + 2 H+ + Geranic acid  (cytosol_0)
   Genes: 6666666.524384.peg.3304 or 6666666.524384.peg.3505

2. rxn07876 (rxn07876_c0), EC 1.2.1.-
   H2O + NAD + (R)-(+)-Citronellal <-> NADH + 2 H+ + Citronellate  (cytosol_0)
   Genes: 6666666.524384.peg.3304 or 6666666.524384.peg.3505

3. rxn07885 (rxn07885_c0), EC 1.2.1.-
   H2O + NAD + (S)-(-)-Citronellal <-> NADH + 2 H+ + Citronellate  (cytosol_0)
   Genes: 6666666.524384.peg.3304 or 6666666.524384.peg.3505

4. 3-hydroxy-5-methylhex-4-enoyl-CoA:NAD+ oxidoreductase (rxn07883_c0), EC 1.1.1.35
   NAD + 3-Hydroxy-5-methylhex-4-enoyl-CoA <-> NADH + H+ + 5-Methyl-3-oxo-4-hexenoyl-CoA  (cytosol_0)
   Genes: 6666666.524384.peg.1829 or 6666666.524384.peg.1714 or 6666666.524384.peg.3198 or 6666666.524384.peg.2699 or 6666666.524384.peg.5466